Pathway: Benzoate degradation - Pseudomonas sp. VLB120
KEGG pathway psv00362
Organism: Pseudomonas sp. VLB120 (Prokaryotes > Bacteria > other Gammaproteobacteria > Pseudomonas)
The steps and any description are KEGG's general ones. This genome's genes are matched to them by orthology.
Only part of this genome's gene assignments is listed here.
Class: Metabolism > Xenobiotics biodegradation and metabolism

[Catechol ortho-cleavage, catechol => 3-oxoadipate (module M00568, complete in this genome)]
1. Catechol => cis,cis-Muconate. Catechol + Oxygen <=> cis,cis-Muconate (R00817, EC 1.13.11.1). Catalysed by catechol 1,2-dioxygenase: PVLB_12250.
2. cis,cis-Muconate <=> (S)-5-Oxo-2,5-dihydrofuran-2-acetate (R06989, EC 5.5.1.1). Catalysed by muconate cycloisomerase: PVLB_12240.
3. (S)-5-Oxo-2,5-dihydrofuran-2-acetate <=> 2-Oxo-2,3-dihydrofuran-5-acetate (R06990, EC 5.3.3.4). Catalysed by muconolactone D-isomerase: PVLB_12245.
4. 2-Oxo-2,3-dihydrofuran-5-acetate => 3-Oxoadipate. 2-Oxo-2,3-dihydrofuran-5-acetate + H2O <=> 3-Oxoadipate (R02991, EC 3.1.1.24). Catalysed by 3-oxoadipate enol-lactonase: PVLB_04920, PVLB_18065.

[Further reactions]
- Cyclohexane-1-carboxylate => trans-4-Hydroxycyclohexanecarboxylate. Cyclohexane-1-carboxylate + 2 Reduced ferredoxin + Oxygen + 2 H+ <=> trans-4-Hydroxycyclohexanecarboxylate + 2 Oxidized ferredoxin + H2O (R13327, EC 1.14.15.40). Catalysed by ferredoxin, 2Fe-2S: PVLB_20695.
- 2-Hydroxy-2,4-pentadienoate => 4-Hydroxy-2-oxopentanoate. 2-Hydroxy-2,4-pentadienoate + H2O <=> 4-Hydroxy-2-oxopentanoate (R02601, EC 4.2.1.80). Catalysed by 2-keto-4-pentenoate hydratase: mhpD (PVLB_26057).
- 4-Hydroxy-2-oxopentanoate => Acetaldehyde + Pyruvate. Acetaldehyde + Pyruvate <=> 4-Hydroxy-2-oxopentanoate (R00750, EC 4.1.3.39). Catalysed by 4-hydroxy 2-oxovalerate aldolase: PVLB_26067.
- Acetaldehyde <=> Acetyl-CoA. Acetaldehyde + CoA + NAD+ <=> Acetyl-CoA + NADH + H+ (R00228, EC 1.2.1.10). Catalysed by acetaldehyde dehydrogenase: PVLB_26062.
- 2-Hydroxymuconate <=> gamma-Oxalocrotonate (R03966, EC 5.3.2.6). Catalysed by 4-oxalocrotonate tautomerase: PVLB_12430.
- 3-Oxoadipyl-CoA => Succinyl-CoA + Acetyl-CoA. Succinyl-CoA + Acetyl-CoA <=> CoA + 3-Oxoadipyl-CoA (R00829, EC 2.3.1.16, 2.3.1.174). Catalysed by acetyl-CoA acyltransferase: PVLB_12665, fadA (PVLB_07895); 3-oxoadipyl-CoA thiolase: PVLB_04905, PVLB_12575, PVLB_26537.
- 3,4-Dihydroxybenzoate => 3-Carboxy-cis,cis-muconate. 3,4-Dihydroxybenzoate + Oxygen <=> 3-Carboxy-cis,cis-muconate (R01631, EC 1.13.11.3). Catalysed by protocatechuate 3,4-dioxygenase, alpha subunit: PVLB_03855; protocatechuate 3,4-dioxygenase, beta subunit: PVLB_03850.
- 3-Carboxy-cis,cis-muconate => 2-Carboxy-2,5-dihydro-5-oxofuran-2-acetate. 2-Carboxy-2,5-dihydro-5-oxofuran-2-acetate <=> 3-Carboxy-cis,cis-muconate (R03307, EC 5.5.1.2). Catalysed by 3-carboxy-cis,cis-muconate cycloisomerase: PVLB_04915.
- 2-Carboxy-2,5-dihydro-5-oxofuran-2-acetate <=> 2-Oxo-2,3-dihydrofuran-5-acetate. 2-Carboxy-2,5-dihydro-5-oxofuran-2-acetate <=> 2-Oxo-2,3-dihydrofuran-5-acetate + CO2 (R03470, EC 4.1.1.44). Catalysed by 4-carboxymuconolactone decarboxylase: PVLB_04925, PVLB_11095, PVLB_20470.
- 4-Hydroxybenzoate <=> 3,4-Dihydroxybenzoate. 4-Hydroxybenzoate + Oxygen + NADPH + H+ <=> 3,4-Dihydroxybenzoate + NADP+ + H2O (R01298, EC 1.14.13.2). Catalysed by p-hydroxybenzoate 3-monooxygenase: PVLB_11545.
- 4-Hydroxybenzoyl-CoA => 4-Hydroxybenzoate. 4-Hydroxybenzoyl-CoA + H2O <=> 4-Hydroxybenzoate + CoA (R01301, EC 3.1.2.23). Catalysed by 4-hydroxybenzoyl-CoA thioesterase: PVLB_19145.
- 3-Hydroxypimeloyl-CoA => 3-Oxopimeloyl-CoA. 3-Hydroxypimeloyl-CoA + NAD+ <=> 3-Oxopimeloyl-CoA + NADH + H+ (R05305, EC 1.1.1.35). Catalysed by 3-hydroxyacyl-CoA dehydrogenase / enoyl-CoA hydratase / 3-hydroxybutyryl-CoA epimerase / enoyl-CoA isomerase: fadB (PVLB_07890).
- 3-Oxopimeloyl-CoA => Glutaryl-CoA. 3-Oxopimeloyl-CoA + CoA <=> Glutaryl-CoA + Acetyl-CoA (R05586, EC 2.3.1.16). Catalysed by acetyl-CoA acyltransferase: PVLB_12665, fadA.
- Glutaryl-CoA => Crotonoyl-CoA. Glutaryl-CoA + Electron-transferring flavoprotein <=> Crotonoyl-CoA + Reduced electron-transferring flavoprotein + CO2 (R02488, EC 1.3.8.6). Catalysed by glutaryl-CoA dehydrogenase: PVLB_00900.
- Crotonoyl-CoA => (S)-3-Hydroxybutanoyl-CoA. (S)-3-Hydroxybutanoyl-CoA <=> Crotonoyl-CoA + H2O (R03026, EC 4.2.1.17). Catalysed by enoyl-CoA hydratase: PVLB_08685, PVLB_12595, PVLB_26517; 3-hydroxyacyl-CoA dehydrogenase / enoyl-CoA hydratase / 3-hydroxybutyryl-CoA epimerase / enoyl-CoA isomerase: fadB.
- (S)-3-Hydroxybutanoyl-CoA => Acetoacetyl-CoA. (S)-3-Hydroxybutanoyl-CoA + NADP+ <=> Acetoacetyl-CoA + NADPH + H+ (R01976, EC 1.1.1.157). Catalysed by 3-hydroxybutyryl-CoA dehydrogenase: PVLB_12585, PVLB_15190, PVLB_26527.
- Acetoacetyl-CoA => Acetyl-CoA. 2 Acetyl-CoA <=> CoA + Acetoacetyl-CoA (R00238, EC 2.3.1.16, 2.3.1.9). Catalysed by acetyl-CoA C-acetyltransferase: PVLB_03950, PVLB_08675, PVLB_12665, PVLB_15185, PVLB_22115; acetyl-CoA acyltransferase: PVLB_12665, fadA.
- Benzoate => (1R,6S)-1,6-Dihydroxycyclohexa-2,4-diene-1-carboxylate. Benzoate + NADH + H+ + Oxygen <=> (1R,6S)-1,6-Dihydroxycyclohexa-2,4-diene-1-carboxylate + NAD+ (R05621, EC 1.14.12.10). Catalysed by benzoate/toluate 1,2-dioxygenase subunit alpha: benA (PVLB_12215); benzoate/toluate 1,2-dioxygenase subunit beta: benB (PVLB_12220); benzoate/toluate 1,2-dioxygenase reductase component: benC (PVLB_12225).
- (1R,6S)-1,6-Dihydroxycyclohexa-2,4-diene-1-carboxylate => Catechol. (1R,6S)-1,6-Dihydroxycyclohexa-2,4-diene-1-carboxylate + NAD+ <=> Catechol + NADH + CO2 + H+ (R00813, EC 1.3.1.25). Catalysed by dihydroxycyclohexadiene carboxylate dehydrogenase: benD (PVLB_12230).
- Benzoate => (1R,6S)-1,6-Dihydroxycyclohexa-2,4-diene-1-carboxylate. Benzoate + NADPH + H+ + Oxygen <=> (1R,6S)-1,6-Dihydroxycyclohexa-2,4-diene-1-carboxylate + NADP+ (R05622, EC 1.14.12.10). Catalysed by benzoate/toluate 1,2-dioxygenase subunit alpha: benA; benzoate/toluate 1,2-dioxygenase subunit beta: benB; benzoate/toluate 1,2-dioxygenase reductase component: benC.

[Modules complete in this genome]
- Benzoate degradation, benzoate => catechol / methylbenzoate => methylcatechol (M00551)
- Catechol ortho-cleavage, catechol => 3-oxoadipate (M00568)
